A KEGG organism pathway
Organism: Enterobacter cloacae GGT036 (Prokaryotes > Bacteria > Enterobacteria > Enterobacter)
Derived from the reference map by orthology, which does not show that the pathway is active here.

[Reaction sequence 1]
1) 3,4-Dihydroxyphenylacetate <=> 2-Hydroxy-5-carboxymethylmuconate semialdehyde. 3,4-Dihydroxyphenylacetate + Oxygen <=> 2-Hydroxy-5-carboxymethylmuconate semialdehyde (R03303, EC 1.13.11.15). Catalysed by 3,4-dihydroxyphenylacetate 2,3-dioxygenase: EC036_05930.
2) 2-Hydroxy-5-carboxymethylmuconate semialdehyde <=> 5-Carboxymethyl-2-hydroxymuconate. 2-Hydroxy-5-carboxymethylmuconate semialdehyde + NAD+ + H2O <=> 5-Carboxymethyl-2-hydroxymuconate + NADH + H+ (R04418, EC 1.2.1.60). Catalysed by 5-carboxymethyl-2-hydroxymuconic-semialdehyde dehydrogenase: EC036_05940.
3) 5-Carboxymethyl-2-hydroxymuconate <=> 5-Carboxy-2-oxohept-3-enedioate (R04379, EC 5.3.3.10). Catalysed by 5-carboxymethyl-2-hydroxymuconate isomerase: EC036_05920.
4) 5-Carboxy-2-oxohept-3-enedioate => 2-Hydroxyhepta-2,4-dienedioate. 5-Carboxy-2-oxohept-3-enedioate <=> 2-Hydroxyhepta-2,4-dienedioate + CO2 (R04380, EC 4.1.1.68). Catalysed by 5-oxopent-3-ene-1,2,5-tricarboxylate decarboxylase / 2-hydroxyhepta-2,4-diene-1,7-dioate isomerase: EC036_05950.
5) 2-Hydroxyhepta-2,4-dienedioate <=> 2-Oxohept-3-enedioate. 2-Oxohept-3-enedioate <=> 2-Hydroxyhepta-2,4-dienedioate (R04134, EC 5.3.3.-). Catalysed by 5-oxopent-3-ene-1,2,5-tricarboxylate decarboxylase / 2-hydroxyhepta-2,4-diene-1,7-dioate isomerase: EC036_05950.

[Further reactions]
* L-Tyrosine <=> 3-(4-Hydroxyphenyl)pyruvate. L-Tyrosine + 2-Oxoglutarate <=> 3-(4-Hydroxyphenyl)pyruvate + L-Glutamate (R00734, EC 2.6.1.1, 2.6.1.57, 2.6.1.9). Catalysed by aspartate aminotransferase: EC036_14870; histidinol-phosphate aminotransferase: EC036_29100; aromatic-amino-acid transaminase: EC036_03000.
* 3,4-Dihydroxyphenylacetaldehyde => 3,4-Dihydroxyphenylacetate. 3,4-Dihydroxyphenylacetaldehyde + NAD+ + H2O <=> 3,4-Dihydroxyphenylacetate + NADH + H+ (R03300, EC 1.2.1.39). Catalysed by phenylacetaldehyde dehydrogenase: EC036_20010.
* Tyramine => 4-Hydroxyphenylacetaldehyde. Tyramine + H2O + Oxygen <=> 4-Hydroxyphenylacetaldehyde + Ammonia + Hydrogen peroxide (R02382, EC 1.4.3.21). Catalysed by primary-amine oxidase: EC036_20040.
* 4-Hydroxyphenylacetaldehyde <=> 4-Hydroxyphenylacetate. 4-Hydroxyphenylacetaldehyde + NAD+ + H2O <=> 4-Hydroxyphenylacetate + NADH + H+ (R02695, EC 1.2.1.39). Catalysed by phenylacetaldehyde dehydrogenase: EC036_20010.
* 4-Hydroxyphenylacetate => 3,4-Dihydroxyphenylacetate. 4-Hydroxyphenylacetate + Oxygen + NADH + H+ <=> 3,4-Dihydroxyphenylacetate + NAD+ + H2O (R02698, EC 1.14.14.9). Catalysed by 4-hydroxyphenylacetate 3-monooxygenase: EC036_05870; flavin reductase (NADH): EC036_05860.
* 2-Hydroxyhepta-2,4-dienedioate => 2,4-Dihydroxyhept-2-enedioate. 2-Hydroxyhepta-2,4-dienedioate + H2O <=> 2,4-Dihydroxyhept-2-enedioate (R06897, EC 4.2.1.-). Catalysed by 2-oxo-hept-3-ene-1,7-dioate hydratase: EC036_05910.
* 2,4-Dihydroxyhept-2-enedioate => Succinate semialdehyde. Succinate semialdehyde + Pyruvate <=> 2,4-Dihydroxyhept-2-enedioate (R01647, EC 4.1.2.52). Catalysed by 4-hydroxy-2-oxoheptanedioate aldolase: EC036_05900.
* Succinate semialdehyde => Succinate. Succinate semialdehyde + NAD+ + H2O <=> Succinate + NADH + H+ (R00713, EC 1.2.1.16). Catalysed by succinate-semialdehyde dehydrogenase / glutarate-semialdehyde dehydrogenase: EC036_05780, EC036_40000.
* Succinate semialdehyde => Succinate. Succinate semialdehyde + NADP+ + H2O <=> Succinate + NADPH + H+ (R00714, EC 1.2.1.16, 1.2.1.79). Catalysed by succinate-semialdehyde dehydrogenase / glutarate-semialdehyde dehydrogenase: EC036_05780, EC036_40000.
* 2-Oxohept-3-enedioate => 2,4-Dihydroxyhept-2-enedioate. 2-Oxohept-3-enedioate + H2O <=> 2,4-Dihydroxyhept-2-enedioate (R04132, EC 4.2.1.-). Catalysed by 2-oxo-hept-3-ene-1,7-dioate hydratase: EC036_05910.
* Dopamine => 3,4-Dihydroxyphenylacetaldehyde. Dopamine + H2O + Oxygen <=> 3,4-Dihydroxyphenylacetaldehyde + Ammonia + Hydrogen peroxide (R04300, EC 1.4.3.21). Catalysed by primary-amine oxidase: EC036_20040.
* 3-Hydroxyphenylacetate => 3,4-Dihydroxyphenylacetate. 3-Hydroxyphenylacetate + Oxygen + NADH + H+ <=> 3,4-Dihydroxyphenylacetate + NAD+ + H2O (R03299, EC 1.14.14.9). Catalysed by 4-hydroxyphenylacetate 3-monooxygenase: EC036_05870; flavin reductase (NADH): EC036_05860.
* 3,4-Dihydroxyphenylethyleneglycol <=> 3,4-Dihydroxymandelaldehyde. 3,4-Dihydroxyphenylethyleneglycol + NAD+ <=> 3,4-Dihydroxymandelaldehyde + NADH + H+ (R04880, EC 1.1.1.1). Catalysed by S-(hydroxymethyl)glutathione dehydrogenase / alcohol dehydrogenase: EC036_20870; acetaldehyde dehydrogenase / alcohol dehydrogenase: EC036_25420; alcohol dehydrogenase, propanol-preferring: EC036_22350; alcohol dehydrogenase: EC036_43770.

The pathway described above: Tyrosine metabolism - Enterobacter cloacae GGT036
KEGG pathway eclg00350
Class: Metabolism > Amino acid metabolism

[Modules complete in this genome]
* Homoprotocatechuate degradation, homoprotocatechuate => 2-oxohept-3-enedioate (M00533)
